pseudomodel (karthik1290/Metrec): Citrate cycle (TCA cycle)
Organism: Pseudomonas aeruginosa PAO1
4 reactions and 3 genes.

- S-(2-Methylbutanoyl)-dihydrolipoamide + CoA → 2-Methylbutanoyl-CoA + Dihydrolipoamide in the cytoplasm or cytosol. S-(2-Methylbutanoyl)-dihydrolipoamide, encoded by sucB.
- NAD+ + Dihydrolipoamide → H+ + NADH + Lipoamide in the cytoplasm or cytosol. pyruvate dehydrogenase (dihydrolipoamide dehydrogenase) (EC 1.8.1.4), encoded by lpdG.
- CoA + S-(3-Methylbutanoyl)-dihydrolipoamide → Dihydrolipoamide + Isovaleryl-CoA in the cytoplasm or cytosol. S-(3-Methylbutanoyl)-dihydrolipoamide, encoded by sucB.
- Pyruvate + ATP + Bicarbonate → H+ + ADP + Phosphate + Oxaloacetate in the cytoplasm or cytosol. pyruvate carboxylase (EC 6.4.1.1), encoded by PA1400.